thioredoxin pathway in an organism or community that the file does not name
Subsystem of Negativibacillus_faecipullorum_corn_gapFilled_adapted (ParkinsonLab/Chicken_microbiome), a genome-scale metabolic model of an organism or community that the file does not name. It holds 3 reactions and 1 gene.

1. NADPH:oxidized-thioredoxin oxidoreductase (rxn05289_c0), EC 1.8.1.9, 1.6.4.5
   H+ + NADPH + trdox → NADP + trdrd  (cytosol)
   Genes: k141_1648_21478_20546
   KEGG R02016; MetaNetX MNXR104766

2. L-cysteine,glutathione:NADP+ oxidoreductase (disulfide-forming) (rxn05910_c0), EC 1.8.1.9, 1.6.4.5
   NADPH + S-Glutathionyl-L-cysteine → NADP + L-Cysteine + GSH  (cytosol)
   Genes: k141_1648_21478_20546
   KEGG R00900; MetaNetX MNXR106738

3. methaneselenol:NADP+ oxidoreductase (rxn16213_c0), EC 1.8.1.9, 1.6.4.5
   2 H+ + 2 NADPH + Methylselenic acid → 2 H2O + 2 NADP + Methaneselenol  (cytosol)
   Genes: k141_1648_21478_20546